AGORA2 Escherichia coli DEC15C: Starch and sucrose metabolism
Organism: Escherichia coli DEC15C
24 reactions and 33 genes.

1. beta-glucoside kinase, cellobiose kinase (CELLBK)
   ATP + cellobiose -> 6-Phospho-beta-D-glucosyl-(1,4)-D-glucose + ADP + H+  (cytosol)
   Genes: BE64_RS0124255 or WP_001116551.1

2. glycogen synthase (ADPGlc) (GLCS1), EC 2.4.1.21
   ADP alpha-D-glucoside(2-) -> ADP + Glycogen + H+  (cytosol)
   Genes: BE64_RS06190

3. glycogen phosphorylase (GLCP)
   Glycogen + phosphate -> D-Glucose 1-phosphate  (cytosol)
   Genes: (BE64_RS06260 or WP_000081909.1) or (BE64_RS06195 or WP_000993449.1)

4. 3 phospho D glyceroyl phosphate alpha D glucose 1 phosphate 6 phosphotransferase (G16BPSi)
   3-Phospho-D-glyceroyl phosphate + D-Glucose 1-phosphate -> 3-Phospho-D-glycerate + Alpha-D-Glucose 1,6-bisphosphate  (cytosol)
   Genes: BE64_RS03205

5. D Glucose 1 phosphate D glucose 1 phosphate 6 phosphotransferase irreversible (G1PPTi)
   2 D-Glucose 1-phosphate + H+ -> Alpha-D-Glucose 1,6-bisphosphate + D-glucose  (cytosol)
   Genes: WP_001296796.1

6. Maltose phosphorylase (MLTP4), EC 2.4.1.8
   Maltose + phosphate <-> beta D-Glucose 1-phosphate + D-glucose  (cytosol)
   Genes: BE64_RS17120 and BE64_RS17120

7. alpha,alpha-Trehalose:orthophosphate beta-D-glucosyltransferase (TREGLUDR2), EC 2.4.1.64
   phosphate + Trehalose <-> beta D-Glucose 1-phosphate + D-glucose  (cytosol)
   Genes: BE64_RS17120 and BE64_RS17120

8. Sucrose:sucrose 1F-beta-D-fructosyltransferase (S1FBFRCTSLT)
   2 Sucrose <-> 1F-beta-D-Fructosylsucrose + D-glucose  (cytosol)
   Genes: BE64_RS19820 or WP_001440576.1

9. Maltodextrin phosphorylase (maltopentaose) (MLTP1), EC 2.4.1.1
   maltopentaose + phosphate <-> D-Glucose 1-phosphate + Maltotetraose  (cytosol)
   Genes: WP_000081909.1 or BE64_RS06260

10. Maltodextrin phosphorylase (maltohexaose) (MLTP2), EC 2.4.1.1
   Maltohexaose + phosphate <-> D-Glucose 1-phosphate + maltopentaose  (cytosol)
   Genes: WP_000081909.1 or BE64_RS06260

11. Maltodextrin phosphorylase (maltoheptaose) (MLTP3), EC 2.4.1.1
   maltoheptaose + phosphate <-> D-Glucose 1-phosphate + Maltohexaose  (cytosol)
   Genes: WP_000081909.1 or BE64_RS06260

12. Amylomaltase (maltohexaose) (AMALT4), EC 2.4.1.25
   Maltose + Maltohexaose -> D-glucose + maltoheptaose  (cytosol)
   Genes: BE64_RS06265

13. Amylomaltase (maltopentaose) (AMALT3), EC 2.4.1.25
   Maltose + maltopentaose -> D-glucose + Maltohexaose  (cytosol)
   Genes: BE64_RS06265

14. Amylomaltase (maltotetraose) (AMALT2), EC 2.4.1.25
   Maltose + Maltotetraose -> D-glucose + maltopentaose  (cytosol)
   Genes: BE64_RS06265

15. maltose-6-phosphate hydrolase (MALT6PH), EC 3.2.1.122
   H2O + Maltose 6-phosphate -> D-Glucose 6-phosphate + D-glucose  (cytosol)

16. alpha,alpha-trehalose-phosphate synthase (UDP-forming) (TRE6PS), EC 2.4.1.15
   D-Glucose 6-phosphate + UDPglucose -> H+ + alpha,alpha-Trehalose 6-phosphate + UDP  (cytosol)
   Genes: BE64_RS13840

17. trehalose-6-phosphate hydrolase (TRE6PH), EC 3.2.1.93
   H2O + alpha,alpha-Trehalose 6-phosphate -> D-Glucose 6-phosphate + D-glucose  (cytosol)
   Genes: BE64_RS01525

18. trehalose-phosphatase (TRE6PP), EC 3.1.3.12
   H2O + alpha,alpha-Trehalose 6-phosphate -> phosphate + Trehalose  (cytosol)
   Genes: WP_001295645.1 or BE64_RS13835

19. maltose trehalose isomerase (MTI), EC 5.4.99.16
   Trehalose <-> Maltose  (cytosol)
   Genes: BE64_RS08730 or WP_000073241.1

20. Amylomaltase (maltotriose) (AMALT1), EC 2.4.1.25
   Maltose + maltotriose -> D-glucose + Maltotetraose  (cytosol)
   Genes: BE64_RS06265

21. Alpha-Glucosidase (MALT), EC 3.2.1.20
   H2O + Maltose -> 2 D-glucose  (cytosol)
   Genes: (WP_000380839.1 or WP_000695479.1) or BE64_RS22500 or (WP_000648992.1 or BE64_RS21020)

22. maltose O-acetyltransferase (MALTATr), EC 2.3.1.79
   Acetyl-CoA + Maltose <-> Acetyl-maltose + CoA  (cytosol)
   Genes: WP_000102564.1 or BE64_RS22210

23. Alpha, Alpha-Trehalase (TREH), EC 3.2.1.28
   H2O + Trehalose -> 2 D-glucose  (cytosol)
   Genes: (WP_000934211.1 or BE64_RS17710 or WP_000841714.1) or BE64_RS05740 or (WP_000945878.1 or BE64_RS15500)

24. UDPglucose Pyrophosphohydrolase (UDPGP), EC 3.6.1.45, 3.6.1.8, 3.6.1.9
   H2O + UDPglucose -> D-Glucose 1-phosphate + 2 H+ + UMP  (cytosol)
   Genes: BE64_RS22105